Pathway: Streptomycin biosynthesis - Chloroflexus aurantiacus Y-400-fl
KEGG pathway chl00521
Organism: Chloroflexus aurantiacus Y-400-fl (Prokaryotes > Bacteria > Chloroflexota > Chloroflexus)
Derived from the reference map by orthology, which does not show that the pathway is active here.
Class: Metabolism > Biosynthesis of other secondary metabolites

dTDP-L-Rha biosynthesis, Glc-1P => dTDP-L-Rha (module M00793, complete in this genome):
(1) D-Glucose 1-phosphate => dTDP-glucose. dTTP + D-Glucose 1-phosphate <=> Diphosphate + dTDP-glucose (R02328, EC 2.7.7.24). Catalysed by glucose-1-phosphate thymidylyltransferase: Chy400_1904, Chy400_2096, Chy400_2122; UDP-N-acetylglucosamine diphosphorylase / glucose-1-phosphate thymidylyltransferase / UDP-N-acetylgalactosamine diphosphorylase / glucosamine-1-phosphate N-acetyltransferase / galactosamine-1-phosphate N-acetyltransferase: Chy400_1946.
(2) dTDP-glucose => dTDP-4-oxo-6-deoxy-D-glucose. dTDP-glucose <=> dTDP-4-oxo-6-deoxy-D-glucose + H2O (R06513, EC 4.2.1.46). Catalysed by dTDP-glucose 4,6-dehydratase: Chy400_1333, Chy400_2490.
(3) dTDP-4-oxo-6-deoxy-D-glucose <=> dTDP-4-dehydro-beta-L-rhamnose (R06514, EC 5.1.3.13). Catalysed by dTDP-4-dehydrorhamnose 3,5-epimerase: Chy400_1330.
(4) dTDP-4-dehydro-beta-L-rhamnose => dTDP-L-rhamnose. dTDP-L-rhamnose + NADP+ <=> dTDP-4-dehydro-beta-L-rhamnose + NADPH + H+ (R02777, EC 1.1.1.133). Catalysed by dTDP-4-dehydrorhamnose reductase: Chy400_0435, Chy400_1219.

Further reactions:
D-Glucose 1-phosphate <=> D-Glucose 6-phosphate (R08639, EC 5.4.2.2). Catalysed by phosphomannomutase / phosphoglucomutase: Chy400_1648.
D-Glucose 6-phosphate <=> 1D-myo-Inositol 3-phosphate (R07324, EC 5.5.1.4). Catalysed by myo-inositol-1-phosphate synthase: Chy400_1708.
1D-myo-Inositol 3-phosphate => myo-Inositol. 1D-myo-Inositol 3-phosphate + H2O <=> myo-Inositol + Orthophosphate (R01187, EC 3.1.3.25). Catalysed by myo-inositol-1(or 4)-monophosphatase: Chy400_2936, Chy400_3622.
D-Glucose => D-Glucose 6-phosphate. ATP + D-Glucose <=> ADP + D-Glucose 6-phosphate (R00299, EC 2.7.1.2). Catalysed by glucokinase: Chy400_3451.

Modules complete in this genome:
dTDP-L-Rha biosynthesis, Glc-1P => dTDP-L-Rha (M00793)
